KBase model GCF_000218625.1: Propanoate metabolism
Organism: Flexistipes sinusarabici DSM 4947
6 reactions and 4 genes.
The model file names no subsystems; reactions are grouped by the subsystem or pathway that their identifiers have in BiGG, VMH, KEGG or MetaCyc, so a group may be only a fragment of its pathway.

1. ATP:propanoate adenylyltransferase, EC 6.2.1.1, 6.2.1.17
   PPi + Propionyladenylate → ATP + Propionate  (cytosol)
   Genes: FLEXSI_RS11780 and FLEXSI_RS04465

2. Propanoate:CoA ligase (ADP-forming), EC 6.2.1.13
   ATP + CoA + Propionate ⇌ ADP + Phosphate + Propionyl-CoA  (cytosol)
   Genes: FLEXSI_RS11780 and FLEXSI_RS04465

3. propanoyl-CoA:phosphate propanoyltransferase, EC 2.3.1.-, 2.3.1.222, 2.3.1.8
   Phosphate + Propionyl-CoA ⇌ CoA + Propionyl phosphate  (cytosol)
   Genes: FLEXSI_RS01170

4. ATP:propanoate phosphotransferase, EC 2.7.2.1, 2.7.2.15
   ATP + Propionate ⇌ ADP + Propionyl phosphate  (cytosol)
   Genes: FLEXSI_RS01175

5. Propionyladenylate:CoA propionyltransferase, EC 6.2.1.1, 6.2.1.17
   CoA + Propionyladenylate → AMP + H+ + Propionyl-CoA  (cytosol)
   Genes: FLEXSI_RS11780 and FLEXSI_RS04465

6. (S)-2-Methyl-3-oxopropanoyl-CoA:pyruvate carboxyltransferase, EC 2.1.3.1
   Pyruvate + D-methylmalonyl-CoA → Oxaloacetate + Propionyl-CoA  (cytosol)

Genes: FLEXSI_RS01170, FLEXSI_RS11780, FLEXSI_RS04465, FLEXSI_RS01175